Bisphenol degradation in Bacillus weihenstephanensis (strain KBAB4)
Subsystem of Path2Models BMID000000141374, a genome-scale metabolic model of Bacillus weihenstephanensis (strain KBAB4). It holds 5 reactions and 3 genes.
The model assigns no subsystems; reactions are grouped by the KEGG pathway of their KEGG reaction, so a group may be only a fragment of its pathway. Arrows are two-way because the pipeline did not curate directions.

1. R09102, EC 1.14.-.-
   Bis(4-hydroxyphenyl)methane ⇌ Bis(4-hydroxyphenyl)methanol  (intracellular)
   Genes: BcerKBAB4_2508 or BcerKBAB4_2513

2. R09104, EC 1.14.-.-
   4,4'-Dihydroxybenzophenone ⇌ 4-Hydroxyphenyl-4-hydroxybenzoate  (intracellular)
   Genes: BcerKBAB4_2508 or BcerKBAB4_2513

3. R06883, EC 1.14.-.-
   H2O + 1,2-bis(4-hydroxyphenyl)propan-2-ol + NAD(+) ⇌ H(+) + NADH(2-) + bisphenol A + dioxygen  (intracellular)
   Genes: BcerKBAB4_2508 or BcerKBAB4_2513

4. R06888, EC 1.14.-.-
   H2O + 2,3-Bis(4-hydroxyphenyl)-1,2-propanediol + NAD(+) ⇌ H(+) + NADH(2-) + 2,2-bis(4-hydroxyphenyl)-1-propanol + dioxygen  (intracellular)
   Genes: BcerKBAB4_2508 or BcerKBAB4_2513

5. R06891, EC 1.1.1.-
   H(+) + NADH(2-) + 4'-hydroxyacetophenone ⇌ 4-(1-hydroxyethyl)phenol + NAD(+)  (intracellular)
   Genes: BcerKBAB4_3485

Genes: BcerKBAB4_2508, BcerKBAB4_2513, BcerKBAB4_3485